Pentose and glucuronate interconversions in an organism or community that the file does not name
Subsystem of acIII-FNE-F8_SEED_model (celawson87/reverseEcology), a genome-scale metabolic model of an organism or community that the file does not name. It holds 9 reactions and 17 genes.
The model file names no subsystems; reactions are grouped by the subsystem or pathway that their identifiers have in BiGG, VMH, KEGG or MetaCyc, so a group may be only a fragment of its pathway.

1. ATP:D-ribulose 5-phosphotransferase, EC 2.7.1.47
   ATP + D-Ribulose ⇌ D-Ribulose5-phosphate + ADP  (cytosol_0)
   Genes: acIII-FNE-F8_CDS_3391 or acIII-FNE-F8_CDS_4672

2. L-Arabitol:NADP+ 1-oxidoreductase, EC 1.1.1.21
   NADP + L-Lyxitol ⇌ H+ + L-Arabinose + NADPH  (cytosol_0)
   Genes: acIII-FNE-F8_CDS_3163 or acIII-FNE-F8_CDS_4676 or acIII-FNE-F8_CDS_2498 or acIII-FNE-F8_CDS_4665

3. L-Arabinose ketol-isomerase, EC 5.3.1.4
   L-Arabinose ⇌ L-Ribulose  (cytosol_0)
   Genes: acIII-FNE-F8_CDS_4670 or acIII-FNE-F8_CDS_3393

4. ATP:L-ribulose 5-phosphotransferase, EC 2.7.1.16
   ATP + L-Ribulose ⇌ L-ribulose-5-phosphate + ADP  (cytosol_0)
   Genes: acIII-FNE-F8_CDS_3391 or acIII-FNE-F8_CDS_4672

5. L-ribulose-5-phosphate 4-epimerase, EC 5.1.3.4
   L-ribulose-5-phosphate ⇌ D-Xylulose5-phosphate  (cytosol_0)
   Genes: acIII-FNE-F8_CDS_3392 or acIII-FNE-F8_CDS_4671

6. ATP:D-xylulose 5-phosphotransferase, EC 2.7.1.17
   ATP + D-Lyxulose ⇌ D-Xylulose5-phosphate + ADP  (cytosol_0)
   Genes: acIII-FNE-F8_CDS_3299 or acIII-FNE-F8_CDS_3397 or acIII-FNE-F8_CDS_3357

7. 2,5-dioxopentanoate:NADP+ 5-oxidoreductase, EC 1.2.1.26
   2,5-Dioxopentanoate + NADP + H2O → 2 H+ + 2-Oxoglutarate + NADPH  (cytosol_0)
   Genes: acIII-FNE-F8_CDS_3115 or acIII-FNE-F8_CDS_4785

8. D-Xylose ketol-isomerase, EC 5.3.1.5
   Xylose ⇌ D-Lyxulose  (cytosol_0)
   Genes: acIII-FNE-F8_CDS_2867

9. UTP:alpha-D-glucose-1-phosphate uridylyltransferase, EC 2.7.7.9
   Glucose-1-phosphate + UTP ⇌ UDP-glucose + PPi  (cytosol_0)
   Genes: acIII-FNE-F8_CDS_2588

Genes: acIII-FNE-F8_CDS_3299, acIII-FNE-F8_CDS_3397, acIII-FNE-F8_CDS_3357, acIII-FNE-F8_CDS_3391, acIII-FNE-F8_CDS_4672, acIII-FNE-F8_CDS_4670, acIII-FNE-F8_CDS_3393, acIII-FNE-F8_CDS_3392, acIII-FNE-F8_CDS_4671, acIII-FNE-F8_CDS_3163, acIII-FNE-F8_CDS_4676, acIII-FNE-F8_CDS_2498, acIII-FNE-F8_CDS_4665, acIII-FNE-F8_CDS_3115, acIII-FNE-F8_CDS_4785, acIII-FNE-F8_CDS_2867, acIII-FNE-F8_CDS_2588